One subsystem of KBase model GCF_000008925.1, a genome-scale metabolic model of Ligilactobacillus salivarius UCC118: 4 reactions and 4 genes.
The model file names no subsystems; reactions are grouped by the subsystem or pathway that their identifiers have in BiGG, VMH, KEGG or MetaCyc, so a group may be only a fragment of its pathway.

1. 2-phenylacetamide amidohydrolase, EC 3.5.1.4
   H2O + H+ + 2-Phenylacetamide ⇌ NH3 + PACT  (cytosol)
   Genes: LSL_1928

2. acetaldehyde:NAD+ oxidoreductase (CoA-acetylating), EC 1.2.1.10
   NAD + CoA + Acetaldehyde ⇌ NADH + Acetyl-CoA + H+  (cytosol)
   Genes: LSL_1901

3. (S)-3-hydroxyacyl-CoA:NAD+ oxidoreductase, EC 1.1.1.157, 1.1.1.35
   NAD + 4 H+ + (3S)-3-Hydroxyadipyl-CoA ⇌ NADH + 3-Oxoadipyl-CoA  (cytosol)
   Genes: LSL_0136

4. L-Phenylalanine:2-oxoglutarate aminotransferase, EC 2.6.1.1, 2.6.1.5, 2.6.1.57
   2-Oxoglutarate + L-Phenylalanine ⇌ L-Glutamate + Phenylpyruvate  (cytosol)
   Genes: LSL_0307

Subsystem: Phenylalanine metabolism